2-Oxocarboxylic acid metabolism - Arthrobacter sp. Hiyo8
KEGG pathway arh01210
Organism: Arthrobacter sp. Hiyo8 (Prokaryotes > Bacteria > Actinomycetota > Arthrobacter)
Projected from a reference pathway through KEGG orthologs, so not all of it need apply to this organism.
Class: Pathway map

2-Oxocarboxylic acids, also called 2-oxo acids and alpha-keto acids, are the most elementary set of metabolites that includes pyruvate (2-oxopropanoate), 2-oxobutanoate, oxaloacetate (2-oxosuccinate) and 2-oxoglutarate. This diagram illustrates the architecture of chain extension and modification reaction modules for 2-oxocarboxylic acids. The chain extension module RM001 is a tricarboxylic pathway where acetyl-CoA derived carbon is used to extend the chain length by one. The chain modification modules RM002 (including RM032) and RM033, together with a reductive amination step (RC00006 or RC00036), generate basic and branched-chain amino acids, respectively. The modification module RM030 is used in the biosynthesis of glucosinolates, a class of plant secondary metabolites, for conversion to oxime followed by addition of thio-glucose moiety. Furthermore, the chain extension from 2-oxoadipate to 2-oxosuberate is followed by coenzyme B biosynthesis in methonogenic archaea.

Valine/isoleucine biosynthesis, pyruvate => valine / 2-oxobutanoate => isoleucine (module M00019, complete in this genome):
Step 1: Pyruvate => (S)-2-Acetolactate. (S)-2-Acetolactate + CO2 <=> 2 Pyruvate (R00226, EC 2.2.1.6). Catalysed by acetolactate synthase I/II/III large subunit: AHiyo8_21200, AHiyo8_57730; acetolactate synthase I/III small subunit: AHiyo8_57740.
Step 2: (S)-2-Acetolactate <=> 3-Hydroxy-3-methyl-2-oxobutanoic acid (R05071, EC 1.1.1.86). Catalysed by ketol-acid reductoisomerase: AHiyo8_57760.
Step 3: 3-Hydroxy-3-methyl-2-oxobutanoic acid => (R)-2,3-Dihydroxy-3-methylbutanoate. (R)-2,3-Dihydroxy-3-methylbutanoate + NADP+ <=> 3-Hydroxy-3-methyl-2-oxobutanoic acid + NADPH + H+ (R04440, EC 1.1.1.86). Catalysed by ketol-acid reductoisomerase: AHiyo8_57760.
Alternative to steps 2-3: (S)-2-Acetolactate => (R)-2,3-Dihydroxy-3-methylbutanoate. (R)-2,3-Dihydroxy-3-methylbutanoate + NADP+ <=> (S)-2-Acetolactate + NADPH + H+ (R04439, EC 1.1.1.86). Catalysed by ketol-acid reductoisomerase: AHiyo8_57760.
Step 4: (R)-2,3-Dihydroxy-3-methylbutanoate => 3-Methyl-2-oxobutanoic acid. (R)-2,3-Dihydroxy-3-methylbutanoate <=> 3-Methyl-2-oxobutanoic acid + H2O (R04441, EC 4.2.1.9). Catalysed by dihydroxy-acid dehydratase: AHiyo8_57690.
Step 5: 3-Methyl-2-oxobutanoic acid <=> L-Valine. L-Valine + 2-Oxoglutarate <=> 3-Methyl-2-oxobutanoic acid + L-Glutamate (R01214, EC 2.6.1.42). Catalysed by branched-chain amino acid aminotransferase: AHiyo8_24850, AHiyo8_57920.
Step 6: New starting compound: 2-Oxobutanoate => (S)-2-Aceto-2-hydroxybutanoate. Pyruvate + 2-Oxobutanoate <=> (S)-2-Aceto-2-hydroxybutanoate + CO2 (R08648, EC 2.2.1.6). Catalysed by acetolactate synthase I/II/III large subunit: AHiyo8_21200, AHiyo8_57730; acetolactate synthase I/III small subunit: AHiyo8_57740.
Step 7: (S)-2-Aceto-2-hydroxybutanoate <=> (R)-3-Hydroxy-3-methyl-2-oxopentanoate (R05069, EC 1.1.1.86). Catalysed by ketol-acid reductoisomerase: AHiyo8_57760.
Step 8: (R)-3-Hydroxy-3-methyl-2-oxopentanoate => (R)-2,3-Dihydroxy-3-methylpentanoate. (R)-2,3-Dihydroxy-3-methylpentanoate + NADP+ <=> (R)-3-Hydroxy-3-methyl-2-oxopentanoate + NADPH + H+ (R05068, EC 1.1.1.86). Catalysed by ketol-acid reductoisomerase: AHiyo8_57760.
Step 9: (R)-2,3-Dihydroxy-3-methylpentanoate => (S)-3-Methyl-2-oxopentanoic acid. (R)-2,3-Dihydroxy-3-methylpentanoate <=> (S)-3-Methyl-2-oxopentanoic acid + H2O (R05070, EC 4.2.1.9). Catalysed by dihydroxy-acid dehydratase: AHiyo8_57690.
Step 10: (S)-3-Methyl-2-oxopentanoic acid <=> L-Isoleucine. L-Isoleucine + 2-Oxoglutarate <=> (S)-3-Methyl-2-oxopentanoic acid + L-Glutamate (R02199, EC 2.6.1.42). Catalysed by branched-chain amino acid aminotransferase: AHiyo8_24850, AHiyo8_57920.

Citrate cycle, first carbon oxidation, oxaloacetate => 2-oxoglutarate (module M00010, complete in this genome):
Step 1: Oxaloacetate + Acetyl-CoA => Citrate. Citrate + CoA <=> Acetyl-CoA + H2O + Oxaloacetate (R00351, EC 2.3.3.1, 2.3.3.5). Catalysed by citrate synthase: AHiyo8_53260; 2-methylcitrate synthase: AHiyo8_12590.
Step 2: Citrate => Isocitrate. Citrate <=> cis-Aconitate + H2O (R01325, EC 4.2.1.3). Catalysed by aconitate hydratase A / 2-methylisocitrate dehydratase: AHiyo8_10730, AHiyo8_10740. Then: Isocitrate <=> cis-Aconitate + H2O (R01900, EC 4.2.1.3). Catalysed by aconitate hydratase A / 2-methylisocitrate dehydratase: AHiyo8_10730, AHiyo8_10740. Alternatively: Citrate <=> Isocitrate (R01324, EC 4.2.1.3). Catalysed by aconitate hydratase A / 2-methylisocitrate dehydratase: AHiyo8_10730, AHiyo8_10740.
Step 3: Isocitrate => 2-Oxoglutarate. Isocitrate + NADP+ <=> Oxalosuccinate + NADPH + H+ (R01899, EC 1.1.1.42). Catalysed by isocitrate dehydrogenase: AHiyo8_18940. Then: Oxalosuccinate <=> 2-Oxoglutarate + CO2 (R00268, EC 1.1.1.42). Catalysed by isocitrate dehydrogenase: AHiyo8_18940. Alternatively: Isocitrate + NADP+ <=> 2-Oxoglutarate + CO2 + NADPH + H+ (R00267, EC 1.1.1.42). Catalysed by isocitrate dehydrogenase: AHiyo8_18940.

Ornithine biosynthesis, glutamate => ornithine (module M00028, complete in this genome):
Step 1: L-Glutamate => N-Acetyl-L-glutamate. Acetyl-CoA + L-Glutamate <=> CoA + N-Acetyl-L-glutamate (R00259, EC 2.3.1.1). Catalysed by amino-acid N-acetyltransferase: AHiyo8_33240; glutamate N-acetyltransferase / amino-acid N-acetyltransferase: AHiyo8_13000; N-acetylglutamate synthase: AHiyo8_64870.
Step 2: N-Acetyl-L-glutamate => N-Acetyl-L-glutamate 5-phosphate. ATP + N-Acetyl-L-glutamate <=> ADP + N-Acetyl-L-glutamate 5-phosphate (R02649, EC 2.7.2.8). Catalysed by acetylglutamate kinase: AHiyo8_12980.
Step 3: N-Acetyl-L-glutamate 5-phosphate => N-Acetyl-L-glutamate 5-semialdehyde. N-Acetyl-L-glutamate 5-semialdehyde + Orthophosphate + NADP+ <=> N-Acetyl-L-glutamate 5-phosphate + NADPH + H+ (R03443, EC 1.2.1.38). Catalysed by N-acetyl-gamma-glutamyl-phosphate reductase: AHiyo8_13020.
Step 4: N-Acetyl-L-glutamate 5-semialdehyde => N-Acetylornithine. N-Acetylornithine + 2-Oxoglutarate <=> N-Acetyl-L-glutamate 5-semialdehyde + L-Glutamate (R02283, EC 2.6.1.11). Catalysed by acetylornithine/N-succinyldiaminopimelate aminotransferase: AHiyo8_12950, AHiyo8_12960.
Step 5: N-Acetylornithine => L-Ornithine. N-Acetylornithine + L-Glutamate <=> L-Ornithine + N-Acetyl-L-glutamate (R02282, EC 2.3.1.35). Catalysed by glutamate N-acetyltransferase / amino-acid N-acetyltransferase: AHiyo8_13000.

Leucine biosynthesis, 2-oxoisovalerate => 2-oxoisocaproate (module M00432, partly present):
Step 1: 3-Methyl-2-oxobutanoic acid + Acetyl-CoA => alpha-Isopropylmalate. alpha-Isopropylmalate + CoA <=> Acetyl-CoA + 3-Methyl-2-oxobutanoic acid + H2O (R01213, EC 2.3.3.13). Catalysed by 2-isopropylmalate synthase: AHiyo8_04520.
Step 2: alpha-Isopropylmalate => (2R,3S)-3-Isopropylmalate. alpha-Isopropylmalate <=> 2-Isopropylmaleate + H2O (R03968, EC 4.2.1.33). Catalysed by 3-isopropylmalate/(R)-2-methylmalate dehydratase large subunit: AHiyo8_58060; 3-isopropylmalate/(R)-2-methylmalate dehydratase small subunit: AHiyo8_58090. Then: (2R,3S)-3-Isopropylmalate <=> 2-Isopropylmaleate + H2O (R04001, EC 4.2.1.33). Catalysed by 3-isopropylmalate/(R)-2-methylmalate dehydratase large subunit: AHiyo8_58060; 3-isopropylmalate/(R)-2-methylmalate dehydratase small subunit: AHiyo8_58090.
Step 3: (2R,3S)-3-Isopropylmalate => 4-Methyl-2-oxopentanoate. Reaction R04426 then R01652. No gene is listed for this step.

Further reactions:
(R)-2-Methylmalate => 2-Methylmaleate. (R)-2-Methylmalate <=> 2-Methylmaleate + H2O (R03896, EC 4.2.1.35). Catalysed by 3-isopropylmalate/(R)-2-methylmalate dehydratase large subunit: AHiyo8_58060; 3-isopropylmalate/(R)-2-methylmalate dehydratase small subunit: AHiyo8_58090.
2-Methylmaleate => D-erythro-3-Methylmalate. 2-Methylmaleate + H2O <=> D-erythro-3-Methylmalate (R03898, EC 4.2.1.35). Catalysed by 3-isopropylmalate/(R)-2-methylmalate dehydratase large subunit: AHiyo8_58060; 3-isopropylmalate/(R)-2-methylmalate dehydratase small subunit: AHiyo8_58090.
L-Aspartate => 4-Phospho-L-aspartate. ATP + L-Aspartate <=> ADP + 4-Phospho-L-aspartate (R00480, EC 2.7.2.4). Catalysed by aspartate kinase: AHiyo8_29350.
4-Phospho-L-aspartate => L-Aspartate 4-semialdehyde. L-Aspartate 4-semialdehyde + Orthophosphate + NADP+ <=> 4-Phospho-L-aspartate + NADPH + H+ (R02291, EC 1.2.1.11). Catalysed by aspartate-semialdehyde dehydrogenase: AHiyo8_50100.
2-Oxoglutarate <=> L-Glutamate. L-Alanine + 2-Oxoglutarate <=> Pyruvate + L-Glutamate (R00258, EC 2.6.1.2). Catalysed by alanine-synthesizing transaminase: AHiyo8_40390, AHiyo8_52820.
Links 2-Oxoglutarate + L-Phenylalanine and L-Glutamate + Phenylpyruvate. L-Phenylalanine + 2-Oxoglutarate <=> Phenylpyruvate + L-Glutamate (R00694, EC 2.6.1.1). Catalysed by aspartate aminotransferase: AHiyo8_07540, AHiyo8_37450, AHiyo8_50410.
Links 2-Oxoglutarate + L-Tyrosine and L-Glutamate + 3-(4-Hydroxyphenyl)pyruvate. L-Tyrosine + 2-Oxoglutarate <=> 3-(4-Hydroxyphenyl)pyruvate + L-Glutamate (R00734, EC 2.6.1.1). Catalysed by aspartate aminotransferase: AHiyo8_07540, AHiyo8_37450, AHiyo8_50410.
2-Oxoglutarate => Succinyl-CoA. 2-Oxoglutarate + CoA + NAD+ <=> Succinyl-CoA + CO2 + NADH + H+ (R08549, EC 1.2.1.105). Catalysed by 2-oxoglutarate dehydrogenase E1 component: AHiyo8_56010; dihydrolipoyl dehydrogenase: AHiyo8_11290.
2-Oxoadipate => Glutaryl-CoA. 2-Oxoadipate + CoA + NAD+ <=> Glutaryl-CoA + CO2 + NADH + H+ (R01933, EC 1.2.1.-). Catalysed by dihydrolipoyl dehydrogenase: AHiyo8_11290.
2-Oxoadipate <=> L-2-Aminoadipate. L-2-Aminoadipate + 2-Oxoglutarate <=> 2-Oxoadipate + L-Glutamate (R01939, EC 2.6.1.39). Catalysed by 2-aminoadipate transaminase: AHiyo8_37760.
Pyruvate => Acetyl-CoA. Pyruvate + CoA + NAD+ <=> Acetyl-CoA + CO2 + NADH + H+ (R00209, EC 1.2.1.104). Catalysed by pyruvate dehydrogenase E1 component: AHiyo8_59680; dihydrolipoyl dehydrogenase: AHiyo8_11290; pyruvate dehydrogenase E2 component (dihydrolipoyllysine-residue acetyltransferase): AHiyo8_11310.
3-Methyl-2-oxobutanoic acid => 2-Methylpropanoyl-CoA. 3-Methyl-2-oxobutanoic acid + CoA + NAD+ <=> 2-Methylpropanoyl-CoA + CO2 + NADH + H+ (R01210, EC 1.2.1.25). Catalysed by 2-oxoisovalerate dehydrogenase E1 component subunit alpha: AHiyo8_14510, AHiyo8_37680, AHiyo8_46810, AHiyo8_57370; 2-oxoisovalerate dehydrogenase E1 component subunit beta: AHiyo8_14500, AHiyo8_37700, AHiyo8_46820, AHiyo8_46830, AHiyo8_57360; dihydrolipoyl dehydrogenase: AHiyo8_11290; 2-oxoisovalerate dehydrogenase E2 component (dihydrolipoyl transacylase): AHiyo8_14480, AHiyo8_37710, AHiyo8_46860.
2-Oxobutanoate <=> (S)-2-Aminobutanoate. (S)-2-Aminobutanoate + 2-Oxoglutarate <=> 2-Oxobutanoate + L-Glutamate (R10991, EC 2.6.1.42). Catalysed by branched-chain amino acid aminotransferase: AHiyo8_24850, AHiyo8_57920.
(S)-3-Methyl-2-oxopentanoic acid => (S)-2-Methylbutanoyl-CoA. (S)-3-Methyl-2-oxopentanoic acid + CoA + NAD+ <=> (S)-2-Methylbutanoyl-CoA + CO2 + NADH + H+ (R03171, EC 1.2.1.25). Catalysed by 2-oxoisovalerate dehydrogenase E1 component subunit alpha: AHiyo8_14510, AHiyo8_37680, AHiyo8_46810, AHiyo8_57370; 2-oxoisovalerate dehydrogenase E1 component subunit beta: AHiyo8_14500, AHiyo8_37700, AHiyo8_46820, AHiyo8_46830, AHiyo8_57360; dihydrolipoyl dehydrogenase: AHiyo8_11290; 2-oxoisovalerate dehydrogenase E2 component (dihydrolipoyl transacylase): AHiyo8_14480, AHiyo8_37710, AHiyo8_46860.
Oxaloacetate <=> L-Aspartate. L-Aspartate + 2-Oxoglutarate <=> Oxaloacetate + L-Glutamate (R00355, EC 2.6.1.1). Catalysed by aspartate aminotransferase: AHiyo8_07540, AHiyo8_37450, AHiyo8_50410.
alpha-Isopropylmalate => (2R,3S)-3-Isopropylmalate. (2R,3S)-3-Isopropylmalate <=> alpha-Isopropylmalate (R10170, EC 4.2.1.33). Catalysed by 3-isopropylmalate/(R)-2-methylmalate dehydratase large subunit: AHiyo8_58060; 3-isopropylmalate/(R)-2-methylmalate dehydratase small subunit: AHiyo8_58090.
4-Methyl-2-oxopentanoate <=> L-Leucine. L-Leucine + 2-Oxoglutarate <=> 4-Methyl-2-oxopentanoate + L-Glutamate (R01090, EC 2.6.1.42). Catalysed by branched-chain amino acid aminotransferase: AHiyo8_24850, AHiyo8_57920.
4-Methyl-2-oxopentanoate => 3-Methylbutanoyl-CoA. 4-Methyl-2-oxopentanoate + CoA + NAD+ <=> 3-Methylbutanoyl-CoA + CO2 + NADH + H+ (R01651, EC 1.2.1.25). Catalysed by 2-oxoisovalerate dehydrogenase E1 component subunit alpha: AHiyo8_14510, AHiyo8_37680, AHiyo8_46810, AHiyo8_57370; 2-oxoisovalerate dehydrogenase E1 component subunit beta: AHiyo8_14500, AHiyo8_37700, AHiyo8_46820, AHiyo8_46830, AHiyo8_57360; dihydrolipoyl dehydrogenase: AHiyo8_11290; 2-oxoisovalerate dehydrogenase E2 component (dihydrolipoyl transacylase): AHiyo8_14480, AHiyo8_37710, AHiyo8_46860.
L-Alanine <=> Pyruvate. L-Alanine + Glyoxylate <=> Pyruvate + Glycine (R00369, EC 2.6.1.44, 2.6.1.-). Catalysed by alanine-glyoxylate transaminase / serine-glyoxylate transaminase / serine-pyruvate transaminase: AHiyo8_41920; 2-aminoadipate transaminase: AHiyo8_37760.
2-(2'-Methylthio)ethylmalic acid <=> 3-(2'-Methylthio)ethylmalic acid (R08620, EC 4.2.1.170). Catalysed by 3-isopropylmalate/(R)-2-methylmalate dehydratase large subunit: AHiyo8_58060.
Links 2-Oxo-5-methylthiopentanoic acid and Homomethionine. 2-Oxo-5-methylthiopentanoic acid + L-Amino acid <=> Homomethionine + 2-Oxo acid (R08622, EC 2.6.1.-). Catalysed by branched-chain amino acid aminotransferase: AHiyo8_24850, AHiyo8_57920.
2-(3'-Methylthio)propylmalic acid <=> 3-(3'-Methylthio)propylmalic acid (R08624, EC 4.2.1.170). Catalysed by 3-isopropylmalate/(R)-2-methylmalate dehydratase large subunit: AHiyo8_58060.
Links 2-Oxo-6-methylthiohexanoic acid and Dihomomethionine. 2-Oxo-6-methylthiohexanoic acid + L-Amino acid <=> Dihomomethionine + 2-Oxo acid (R08626, EC 2.6.1.-). Catalysed by branched-chain amino acid aminotransferase: AHiyo8_24850, AHiyo8_57920.
2-(4'-Methylthio)butylmalic acid <=> 3-(4'-Methylthio)butylmalic acid (R08628, EC 4.2.1.170). Catalysed by 3-isopropylmalate/(R)-2-methylmalate dehydratase large subunit: AHiyo8_58060.
2-(5'-Methylthio)pentylmalic acid <=> 3-(5'-Methylthio)pentylmalic acid (R08634, EC 4.2.1.170). Catalysed by 3-isopropylmalate/(R)-2-methylmalate dehydratase large subunit: AHiyo8_58060.
2-(6'-Methylthio)hexylmalic acid <=> 3-(6'-Methylthio)hexylmalic acid (R08641, EC 4.2.1.170). Catalysed by 3-isopropylmalate/(R)-2-methylmalate dehydratase large subunit: AHiyo8_58060.
2-(7'-Methylthio)heptylmalic acid <=> 3-(7'-Methylthio)heptylmalic acid (R08645, EC 4.2.1.170). Catalysed by 3-isopropylmalate/(R)-2-methylmalate dehydratase large subunit: AHiyo8_58060.

Modules complete in this genome:
Valine/isoleucine biosynthesis, pyruvate => valine / 2-oxobutanoate => isoleucine (M00019)
Ornithine biosynthesis, glutamate => ornithine (M00028)
Citrate cycle, first carbon oxidation, oxaloacetate => 2-oxoglutarate (M00010)
Pyruvate oxidation, pyruvate => acetyl-CoA (M00307)
